2702.151 (emmamglass/Gardnerella_Pangenome): Streptomycin biosynthesis
Organism: Gardnerella vaginalis
3 reactions and 3 genes.
The model file names no subsystems; reactions are grouped by the subsystem or pathway that their identifiers have in BiGG, VMH, KEGG or MetaCyc, so a group may be only a fragment of its pathway.
The model names genes by KEGG entries, such as gva:HMPREF0424_1276. These are probably homologs, not this organism's own genes.

1. 1D-myo-inositol-3-phosphate lyase (isomerizing) (rxn38174_c), EC 5.5.1.4
   6-O-phosphonato-alpha-D-glucopyranose -> Inositol 3-phosphate  (cytosol)
   Genes: gva:HMPREF0424_1276

2. Myo-Inositol-1(Or 4)-Monophosphatase (rxn28001_c), EC 3.1.3.25
   H2O + Inositol 3-phosphate -> Phosphate + L-Inositol  (cytosol)
   Genes: gva:HMPREF0424_0896

3. Dtdp-Glucose 4,6-Dehydratase (rxn33182_c), EC 4.2.1.46
   dTDPglucose -> dTDP-4-oxo-6-deoxy-D-glucose + H2O  (cytosol)
   Genes: gva:HMPREF0424_1177

Genes: gva:HMPREF0424_1276, gva:HMPREF0424_0896, gva:HMPREF0424_1177